Path2Models BMID000000142640: Arginine and proline metabolism
Organism: Helicobacter pylori (strain 908)
28 reactions and 14 genes.
The model assigns no subsystems; reactions are grouped by the KEGG pathway of their KEGG reaction, so a group may be only a fragment of its pathway. Arrows are two-way because the pipeline did not curate directions.

- H(+) + L-glutamine zwitterion + ADP + phosphate ⇌ NH4(+) + ATP + L-glutamate in the intracellular. L-Glutamate:ammonia ligase (ADP-forming) (EC 6.3.1.2), encoded by hp908_0510. KEGG R00253.
- H2O + NADP(+) + L-glutamate ⇌ H(+) + NH4(+) + 2-oxoglutarate + NADPH in the intracellular. L-Glutamate:NADP+ oxidoreductase (deaminating) (EC 1.4.1.13, 1.4.1.2, 1.4.1.3, 1.4.1.4), encoded by hp908_1066 or hp908_0683. KEGG R00248.
- 2-oxoglutarate + 4-hydroxy-L-glutamate(1-) ⇌ L-glutamate + D-4-hydroxy-2-oxoglutarate in the intracellular. L-erythro-4-hydroxyglutamate:2-oxoglutarate aminotransferase (EC 2.6.1.1, 2.6.1.23), encoded by hp908_0683. KEGG R05052.
- pyruvate + glyoxylate ⇌ D-4-hydroxy-2-oxoglutarate in the intracellular. D-4-Hydroxy-2-oxoglutarate glyoxylate-lyase (EC 4.1.1.3, 4.1.2.14, 4.1.3.16), encoded by hp908_1091. KEGG R00471.
- 4-hydroxy-L-glutamate(1-) + oxaloacetate ⇌ D-4-hydroxy-2-oxoglutarate + D-aspartate(1-) in the intracellular. D-Aspartate:2-oxoglutarate aminotransferase (EC 2.6.1.21), encoded by hp908_0683. KEGG R05053.
- 2 H2O + (S)-1-pyrroline-5-carboxylate + NAD(+) ⇌ H(+) + NADH(2-) + L-glutamate in the intracellular. (S)-1-pyrroline-5-carboxylate:NAD+ oxidoreductase (EC 1.5.1.-, 1.5.1.12), encoded by hp908_0059. KEGG R00707.
- 2 H2O + (S)-1-pyrroline-5-carboxylate + NADP(+) ⇌ H(+) + NADPH + L-glutamate in the intracellular. (S)-1-pyrroline-5-carboxylate:NADP+ oxidoreductase (EC 1.5.1.12), encoded by hp908_0059. KEGG R00708.
- H2O + L-glutamic 5-semialdehyde zwitterion + NAD(+) ⇌ 2 H(+) + NADH(2-) + L-glutamate in the intracellular. L-Glutamate 5-semialdehyde:NAD+ oxidoreductase (EC 1.5.1.12), encoded by hp908_0059. KEGG R00245.
- H2O + NAD(+) + L-glutamate ⇌ H(+) + NADH(2-) + NH4(+) + 2-oxoglutarate in the intracellular. L-glutamate:NAD+ oxidoreductase (deaminating) (EC 1.4.1.2, 1.4.1.3, 1.4.1.4), encoded by hp908_1066 or hp908_0683. KEGG R00243.
- H(+) + H(+) + NADH(2-) + (S)-1-pyrroline-5-carboxylate ⇌ L-proline + NAD(+) in the intracellular. L-Proline:NAD+ 5-oxidoreductase (EC 1.5.1.2, 1.5.99.8), encoded by hp908_1155 or hp908_0059. KEGG R01248.
- H(+) + H(+) + NADH(2-) + 1-pyrroline-3-hydroxy-5-carboxylate ⇌ NAD(+) + trans-4-hydroxy-L-proline zwitterion in the intracellular. trans-4-Hydroxy-L-proline:NAD+ 5-oxidoreductase (EC 1.5.1.12, 1.5.1.2), encoded by hp908_1155. KEGG R03291.
- H(+) + H(+) + NADPH + 1-pyrroline-3-hydroxy-5-carboxylate ⇌ NADP(+) + trans-4-hydroxy-L-proline zwitterion in the intracellular. trans-4-Hydroxy-L-proline:NADP+ 5-oxidoreductase (EC 1.5.1.12, 1.5.1.2), encoded by hp908_1155. KEGG R03293.
- H(+) + FADH2 + 1-pyrroline-3-hydroxy-5-carboxylate ⇌ trans-4-hydroxy-L-proline zwitterion + FAD in the intracellular. trans-4-Hydroxy-L-proline:(acceptor) oxidoreductase (EC 1.5.-.-, 1.5.1.12, 1.5.99.8), encoded by hp908_1155. KEGG R03295.
- 2 H(+) + (S)-1-pyrroline-5-carboxylate + NADPH ⇌ L-proline + NADP(+) in the intracellular. L-Proline:NADP+ 5-oxidoreductase (EC 1.5.1.2), encoded by hp908_1155 or hp908_0059. KEGG R01251.
- 2 H2O + NADP(+) + 1-pyrroline-3-hydroxy-5-carboxylate ⇌ H(+) + 4-hydroxy-L-glutamate(1-) + NADPH in the intracellular. L-1-Pyrroline-3-hydroxy-5-carboxylate:NADP+ oxidoreductase (EC 1.5.1.12), encoded by hp908_0059. KEGG R04445.
- 2 H2O + NAD(+) + 1-pyrroline-3-hydroxy-5-carboxylate ⇌ H(+) + NADH(2-) + 4-hydroxy-L-glutamate(1-) in the intracellular. L-1-Pyrroline-3-hydroxy-5-carboxylate:NAD+ oxidoreductase (EC 1.5.1.-, 1.5.1.12), encoded by hp908_0059. KEGG R04444.
- H2O + L-4-hydroxyglutamate semialdehyde + NAD(+) ⇌ 2 H(+) + NADH(2-) + 4-hydroxy-L-glutamate(1-) in the intracellular. L-erythro-4-Hydroxyglutamate:NAD+ oxidoreductase (EC 1.5.1.12, 1.5.99.8), encoded by hp908_0059. KEGG R05051.
- H(+) + AH2 + (S)-1-pyrroline-5-carboxylate ⇌ L-proline + an oxidized electron acceptor in the intracellular. L-proline:(acceptor) oxidoreductase (EC 1.5.99.8), encoded by hp908_0059 or hp908_1155. KEGG R01253.
- 2 H(+) + urea + H2O ⇌ CO(2) + 2 NH4(+) in the intracellular. Urea amidohydrolase (EC 3.5.1.5), encoded by hp908_0080 or hp908_0081. KEGG R00131.
- H(+) + L-argininium(1+) ⇌ CO(2) + agmatinium(2+) in the intracellular. L-arginine carboxy-lyase (agmatine-forming) (EC 4.1.1.19), encoded by hp908_1022. KEGG R00566.
- 2 H(+) + N-carbamoylputrescinium(1+) + H2O ⇌ putrescine + CO(2) + NH4(+) in the intracellular. N-Carbamoylputrescine amidohydrolase (EC 3.5.1.53), encoded by hp908_0770. KEGG R01152.
- H(+) + carboxyspermidine ⇌ spermidine(3+) + CO(2) in the intracellular. carboxyspermidine carboxy-lyase (spermidine-forming) (EC 4.1.1.-, 4.1.1.96), encoded by hp908_0024. KEGG R09081.
- H(+) + carboxynorspermidine ⇌ CO(2) + bis(3-azaniumylpropyl)azanium in the intracellular. carboxynorspermidine carboxy-lyase (norspermidine-forming) (EC 4.1.1.-, 4.1.1.96), encoded by hp908_0024. KEGG R09082.
- H(+) + spermidine(3+) + 5'-S-methyl-5'-thioadenosine ⇌ putrescine + S-adenosylmethioninaminium in the intracellular. S-adenosylmethioninamine:putrescine 3-aminopropyltransferase (EC 2.5.1.16), encoded by hp908_0848. KEGG R01920.
- H(+) + 5'-S-methyl-5'-thioadenosine + spermine(4+) ⇌ spermidine(3+) + S-adenosylmethioninaminium in the intracellular. S-adenosylmethioninamine:spermidine 3-aminopropyltransferase (EC 2.5.1.16, 2.5.1.22), encoded by hp908_0848. KEGG R02869.
- H2O + 4-guanidiniumylbutanamide(1+) ⇌ 4-guanidinobutanoic acid zwitterion + NH4(+) in the intracellular. 4-Guanidinobutanamide amidohydrolase (EC 3.5.1.4), encoded by hp908_0308. KEGG R03180.
- H2O + L-glutamine zwitterion ⇌ NH4(+) + L-glutamate in the intracellular. L-Glutamine amidohydrolase (EC 1.4.1.13, 1.4.7.1, 3.5.1.2, 3.5.1.38, 4.3.3.6, 6.3.5.4, 6.3.5.5), encoded by hp908_0510. KEGG R00256.
- H2O + L-argininium(1+) ⇌ L-ornithinium(1+) + urea in the intracellular. L-Arginine amidinohydrolase (EC 3.5.3.1), encoded by hp908_1529. KEGG R00551.